A KEGG organism pathway
Organism: Carica papaya (papaya) (Eukaryotes > Plants > Eudicots > Papaya family) (part 3 of 5)
Projected from a reference pathway through KEGG orthologs, so not all of it need apply to this organism.

Reaction sequence 40 (genes listed for only part of it):
6) 1-alpha-D-[(1->4)-alpha-D-Glucosyl](n-1)-alpha-D-glucopyranoside <=> alpha,alpha-Trehalose. Reaction R11256. No gene is listed for this step.

Reaction sequence 41 (genes listed for only part of it):
1) L-Methionine <=> S-Adenosyl-L-methionine. Reaction R00177 (MTO3, MAT3, SAM-2, 110815517), as in step 1 of reaction sequence 25.
2) S-Adenosyl-L-methionine <=> Nicotianamine. 3 S-Adenosyl-L-methionine <=> 3 5'-Methylthioadenosine + Nicotianamine (R00075, EC 2.5.1.43). Catalysed by nicotianamine synthase: NAS4 (110815380), 110821244, 110826411.
3) Nicotianamine <=> 3''-Deamino-3''-oxonicotianamine. Reaction R07277. No gene is listed for this step.
4) 3''-Deamino-3''-oxonicotianamine <=> 2'-Deoxymugineic acid. 2'-Deoxymugineic acid + NAD+ <=> 3''-Deamino-3''-oxonicotianamine + NADH + H+ (R07141, EC 1.1.1.285). Catalysed by 3''-deamino-3''-oxonicotianamine reductase: 110823756, 110823829, 110823830, 110825530. Alternatively: 2'-Deoxymugineic acid + NADP+ <=> 3''-Deamino-3''-oxonicotianamine + NADPH + H+ (R07142, EC 1.1.1.285). Catalysed by 3''-deamino-3''-oxonicotianamine reductase: 110823756, 110823829, 110823830, 110825530.
5) 2'-Deoxymugineic acid <=> Mugineic acid. Reaction R07185. No gene is listed for this step.
6) Mugineic acid <=> 3-Epihydroxymugineic acid. Reaction R07186. No gene is listed for this step.
7) From the product of step 4: 2'-Deoxymugineic acid <=> 3-Epihydroxy-2'-deoxymugineic acid. Reaction R07187. No gene is listed for this step.
8) 3-Epihydroxy-2'-deoxymugineic acid <=> 3-Epihydroxymugineic acid. Reaction R12826. No gene is listed for this step.

Reaction sequence 42:
1) Chorismate <=> Prephenate. Reaction R01715 (CM2, CM3), as in step 1 of reaction sequence 27.
2) Prephenate <=> Phenylpyruvate. Prephenate <=> Phenylpyruvate + H2O + CO2 (R01373, EC 4.2.1.51, 4.2.1.91). Catalysed by arogenate/prephenate dehydratase: 110811555, 110815588, ADT2 (110825169).
3) Phenylpyruvate <=> L-Phenylalanine. L-Phenylalanine + 2-Oxoglutarate <=> Phenylpyruvate + L-Glutamate (R00694, EC 2.6.1.1, 2.6.1.5, 2.6.1.9). Catalysed by aspartate aminotransferase, chloroplastic: ASP5 (110820879); tyrosine aminotransferase: TAT7 (110808937), 110811978; histidinol-phosphate aminotransferase: 110816774; aspartate aminotransferase, cytoplasmic: ASP3 (110812471); aspartate aminotransferase, mitochondrial: 110811613, ASP1 (110814752); bifunctional aspartate aminotransferase and glutamate/aspartate-prephenate aminotransferase: AAT.

Further reactions:
trans,trans-Farnesyl diphosphate <=> Presqualene diphosphate. 2 trans,trans-Farnesyl diphosphate <=> Diphosphate + Presqualene diphosphate (R00702, EC 2.5.1.21). Catalysed by farnesyl-diphosphate farnesyltransferase: 110808186, 110808189, 110808190.
Presqualene diphosphate <=> Squalene. Presqualene diphosphate + NADPH + H+ <=> Diphosphate + Squalene + NADP+ (R02872, EC 2.5.1.21). Catalysed by farnesyl-diphosphate farnesyltransferase: 110808186, 110808189, 110808190.
Squalene <=> (S)-2,3-Epoxysqualene. Squalene + Oxygen + [Reduced NADPH---hemoprotein reductase] <=> (S)-2,3-Epoxysqualene + [Oxidized NADPH---hemoprotein reductase] + H2O (R02874, EC 1.14.14.17). Catalysed by squalene monooxygenase: XF1 (110807845), 110809071.
Lanosterol <=> 4,4-Dimethyl-5alpha-cholesta-8,14,24-trien-3beta-ol. Lanosterol + 3 [Reduced NADPH---hemoprotein reductase] + 3 Oxygen <=> 4,4-Dimethyl-5alpha-cholesta-8,14,24-trien-3beta-ol + Formate + 3 [Oxidized NADPH---hemoprotein reductase] + 4 H2O (R05640, EC 1.14.14.154). Catalysed by sterol 14alpha-demethylase: CYP51G1.
4,4-Dimethyl-5alpha-cholesta-8,14,24-trien-3beta-ol <=> 14-Demethyllanosterol. 14-Demethyllanosterol + NADP+ <=> 4,4-Dimethyl-5alpha-cholesta-8,14,24-trien-3beta-ol + NADPH + H+ (R05639, EC 1.3.1.70). Catalysed by Delta14-sterol reductase: FK.
Zymosterol <=> Fecosterol. S-Adenosyl-L-methionine + Zymosterol <=> S-Adenosyl-L-homocysteine + Fecosterol (R04427, EC 2.1.1.41). Catalysed by sterol 24-C-methyltransferase: SMT1.
Vindoline + Catharanthine <=> 3',4'-Anhydrovinblastine (R05858). Catalysed by peroxidase PRX1: 110815151.
Isopentenyl phosphate <=> Isopentenyl diphosphate. ATP + Isopentenyl phosphate <=> ADP + Isopentenyl diphosphate (R10093, EC 2.7.4.26). Catalysed by isopentenyl phosphate kinase: 110824151.
beta-Amyrin <=> Oleanolic acid. beta-Amyrin + 3 Oxygen + 3 [Reduced NADPH---hemoprotein reductase] <=> Oleanolic acid + 3 [Oxidized NADPH---hemoprotein reductase] + 4 H2O (R10924, EC 1.14.14.126). Catalysed by beta-amyrin 28-monooxygenase: 110811366.
(+)-Pinoresinol <=> Lariciresinol. Lariciresinol + NADP+ <=> (+)-Pinoresinol + NADPH + H+ (R10225, EC 1.23.1.1). Catalysed by pinoresinol/lariciresinol reductase: 110826366.
Lariciresinol <=> Secoisolariciresinol. Secoisolariciresinol + NADP+ <=> Lariciresinol + NADPH + H+ (R10226, EC 1.23.1.2). Catalysed by pinoresinol/lariciresinol reductase: 110826366.
2-Methoxy-6-all-trans-polyprenyl-1,4-benzoquinol <=> 5-Methoxy-2-methyl-3-(all-trans-polyprenyl)benzene-1,4-diol. S-Adenosyl-L-methionine + 2-Methoxy-6-all-trans-polyprenyl-1,4-benzoquinol <=> S-Adenosyl-L-homocysteine + 5-Methoxy-2-methyl-3-(all-trans-polyprenyl)benzene-1,4-diol (R09737, EC 2.1.1.201). Catalysed by 2-methoxy-6-polyprenyl-1,4-benzoquinol methylase: 110807374.
3,4-Dihydroxy-L-phenylalanine <=> 4,5-seco-Dopa. 3,4-Dihydroxy-L-phenylalanine + Oxygen <=> 4,5-seco-Dopa (R08836, EC 1.13.11.-). Catalysed by 4,5-DOPA dioxygenase extradiol: LIGB (110826308).
Indoleglycerol phosphate <=> Indole. Indoleglycerol phosphate <=> Indole + D-Glyceraldehyde 3-phosphate (R02340, EC 4.2.1.20). Catalysed by tryptophan synthase alpha chain: TSA1; tryptophan synthase beta chain: 110806761, TSB1; tryptophan synthase beta chain: TSBTYPE2.
L-Tyrosine <=> N-Hydroxy-L-tyrosine. L-Tyrosine + Oxygen + [Reduced NADPH---hemoprotein reductase] <=> N-Hydroxy-L-tyrosine + [Oxidized NADPH---hemoprotein reductase] + H2O (R00730, EC 1.14.14.36). Catalysed by tyrosine N-monooxygenase: 110808696.
N-Hydroxy-L-tyrosine <=> N,N-Dihydroxy-L-tyrosine. N-Hydroxy-L-tyrosine + Oxygen + [Reduced NADPH---hemoprotein reductase] <=> N,N-Dihydroxy-L-tyrosine + [Oxidized NADPH---hemoprotein reductase] + H2O (R04460, EC 1.14.14.36). Catalysed by tyrosine N-monooxygenase: 110808696.
N,N-Dihydroxy-L-tyrosine <=> (E)-4-Hydroxyphenylacetaldoxime. N,N-Dihydroxy-L-tyrosine <=> (E)-4-Hydroxyphenylacetaldehyde oxime + CO2 + H2O (R07190, EC 1.14.14.36). Catalysed by tyrosine N-monooxygenase: 110808696.
Formononetin <=> 2'-Hydroxyformononetin. Formononetin + [Reduced NADPH---hemoprotein reductase] + Oxygen <=> 2'-Hydroxyformononetin + [Oxidized NADPH---hemoprotein reductase] + H2O (R06560, EC 1.14.14.89, 1.14.14.90). Catalysed by isoflavone/4'-methoxyisoflavone 2'-hydroxylase: 110822377.
Canthaxanthin <=> Phoenicoxanthin. Canthaxanthin + 2 Reduced ferredoxin + H+ + Oxygen <=> Phoenicoxanthin + 2 Oxidized ferredoxin + H2O (R07568, EC 1.14.15.24). Catalysed by beta-carotene 3-hydroxylase: 110810314.
Phoenicoxanthin <=> Astaxanthin. Phoenicoxanthin + 2 Reduced ferredoxin + H+ + Oxygen <=> Astaxanthin + 2 Oxidized ferredoxin + H2O (R07572, EC 1.14.15.24). Catalysed by beta-carotene 3-hydroxylase: 110810314.
L-Arogenate <=> L-Phenylalanine. L-Arogenate <=> L-Phenylalanine + H2O + CO2 (R00691, EC 4.2.1.51, 4.2.1.91). Catalysed by arogenate/prephenate dehydratase: 110811555, 110815588, ADT2.
L-Glutamate + L-Cysteine => gamma-L-Glutamyl-L-cysteine. ATP + L-Glutamate + L-Cysteine <=> ADP + Orthophosphate + gamma-L-Glutamyl-L-cysteine (R00894, EC 6.3.2.2). Catalysed by glutamate---cysteine ligase: GSH1 (110812757).
(S)-2,3-Epoxysqualene <=> Lupeol (R06466, EC 5.4.99.41). Catalysed by lupeol synthase: 110811355.
beta-Sitosterol <=> Stigmasterol. beta-Sitosterol + NADPH + H+ + Oxygen <=> Stigmasterol + NADP+ + 2 H2O (R07489, EC 1.14.19.41). Catalysed by sterol 22-desaturase: 110807637.
24-epi-Campesterol <=> Brassicasterol. 24-epi-Campesterol + NADPH + H+ + Oxygen <=> Brassicasterol + NADP+ + 2 H2O (R11097, EC 1.14.19.41). Catalysed by sterol 22-desaturase: 110807637.
Campest-4-en-3-one <=> 5alpha-Campestan-3-one. Campest-4-en-3-one + NADPH + H+ <=> 5alpha-Campestan-3-one + NADP+ (R07429, EC 1.3.1.22). Catalysed by steroid 5-alpha-reductase: DET2.
Campestanol <=> 6-Deoxocathasterone. Campestanol + Oxygen + [Reduced NADPH---hemoprotein reductase] <=> 6-Deoxocathasterone + [Oxidized NADPH---hemoprotein reductase] + H2O (R07454, EC 1.14.14.178). Catalysed by steroid 22S-hydroxylase: DWF4; steroid 22S-hydroxylase: 110808733, CYP724A1.
6-Deoxocathasterone <=> 6-Deoxoteasterone. 6-Deoxocathasterone + Oxygen <=> 6-Deoxoteasterone + H2O (R07448, EC 1.14.-.-). Catalysed by 3-epi-6-deoxocathasterone 23-monooxygenase: ROT3; 3-epi-6-deoxocathasterone 23-monooxygenase: CYP90D1.
6-Deoxoteasterone <=> 3-Dehydro-6-deoxoteasterone. 6-Deoxoteasterone + [Reduced NADPH---hemoprotein reductase] + Oxygen <=> 3-Dehydro-6-deoxoteasterone + [Oxidized NADPH---hemoprotein reductase] + 2 H2O (R12965, EC 1.14.19.79). Catalysed by 3beta,22alpha-dihydroxysteroid 3-dehydrogenase: CPD.
6-Oxocampestanol <=> Cathasterone. 6-Oxocampestanol + Oxygen + NADPH <=> Cathasterone + NADP+ + H2O (R07430, EC 1.14.13.-). Catalysed by steroid 22S-hydroxylase: DWF4.
Cathasterone <=> Teasterone. Cathasterone + Oxygen + Reduced acceptor <=> Teasterone + H2O + Acceptor (R07431, EC 1.14.-.-). Catalysed by 3-epi-6-deoxocathasterone 23-monooxygenase: ROT3; 3-epi-6-deoxocathasterone 23-monooxygenase: CYP90D1.
Typhasterol <=> Castasterone. Typhasterol + NADPH + H+ + Oxygen <=> Castasterone + NADP+ + H2O (R07470, EC 1.14.-.-). Catalysed by typhasterol/6-deoxotyphasterol 2alpha-hydroxylase: 110818331.
trans,trans-Farnesyl diphosphate <=> ditrans,polycis-Polyprenyl diphosphate. trans,trans-Farnesyl diphosphate + n Isopentenyl diphosphate <=> ditrans,polycis-Polyprenyl diphosphate + n Diphosphate (R05556, EC 2.5.1.87). Catalysed by ditrans,polycis-polyprenyl diphosphate synthase: 110806452, CPT4 (110809992), LEW1 (110813809), 110820969, 110822220, 110822524.
trans,trans-Farnesyl diphosphate <=> alpha-Farnesene. trans,trans-Farnesyl diphosphate <=> alpha-Farnesene + Diphosphate (R08696, EC 4.2.3.46). Catalysed by alpha-farnesene synthase: 110812202.
trans,trans-Farnesyl diphosphate <=> S-Farnesyl protein. trans,trans-Farnesyl diphosphate + Protein-cysteine <=> S-Farnesyl protein + Diphosphate (R09844, EC 2.5.1.58). Catalysed by protein farnesyltransferase subunit beta: ERA1 (110816345); protein farnesyltransferase/geranylgeranyltransferase type-1 subunit alpha: FTA (110816251).
S-Farnesyl protein <=> Protein C-terminal S-farnesyl-L-cysteine. S-Farnesyl protein + H2O <=> Protein C-terminal S-farnesyl-L-cysteine + Peptide (R09845, EC 3.4.24.84). Catalysed by STE24 endopeptidase: ATSTE24 (110807094); intramembrane prenyl-peptidase: FACE2 (110822660).
Protein C-terminal S-farnesyl-L-cysteine <=> Protein C-terminal S-farnesyl-L-cysteine methyl ester. S-Adenosyl-L-methionine + Protein C-terminal S-farnesyl-L-cysteine <=> S-Adenosyl-L-homocysteine + Protein C-terminal S-farnesyl-L-cysteine methyl ester (R04496, EC 2.1.1.100). Catalysed by protein-S-isoprenylcysteine O-methyltransferase: 110814012.
Farnesylcysteine <=> 2-trans,6-trans-Farnesal. Farnesylcysteine + Oxygen + H2O <=> 2-trans,6-trans-Farnesal + L-Cysteine + Hydrogen peroxide (R09562, EC 1.8.3.5, 1.8.3.6). Catalysed by prenylcysteine oxidase / farnesylcysteine lyase: FCLY (110816574).
Protein C-terminal S-farnesyl-L-cysteine <=> Protein C-terminal S-farnesyl-L-cysteine methyl ester. Protein C-terminal S-farnesyl-L-cysteine + Methanol <=> Protein C-terminal S-farnesyl-L-cysteine methyl ester + H2O (R09846, EC 3.1.1.-). Catalysed by prenylcysteine alpha-carboxyl methylesterase: ICME-LIKE2 (110807238), ICME-LIKE1 (110824066).
Lanosterol <=> 4,4-Dimethyl-5alpha-cholesta-8,14,24-trien-3beta-ol. Lanosterol + 6 Reduced ferredoxin + 6 H+ + 3 Oxygen <=> 4,4-Dimethyl-5alpha-cholesta-8,14,24-trien-3beta-ol + Formate + 6 Oxidized ferredoxin + 4 H2O (R12323, EC 1.14.15.36). Catalysed by sterol 14alpha-demethylase: CYP51G1.
Acyl-carrier protein + Malonyl-CoA <=> Malonyl-[acyl-carrier protein]. Malonyl-CoA + Acyl-carrier protein <=> CoA + Malonyl-[acyl-carrier protein] (R01626, EC 2.3.1.39). Catalysed by [acyl-carrier-protein] S-malonyltransferase: EMB3147 (110823654).
Acetyl-CoA + Oxaloacetate <=> Citrate. ATP + Citrate + CoA <=> ADP + Orthophosphate + Acetyl-CoA + Oxaloacetate (R00352, EC 2.3.3.8). Catalysed by ATP citrate (pro-S)-lyase: 110813111, ACLA-3 (110815486), ACLB-1 (110821399).
Acetyl-CoA <=> Malonyl-CoA. ATP + Acetyl-CoA + HCO3- <=> ADP + Orthophosphate + Malonyl-CoA (R00742, EC 6.4.1.2). Catalysed by acetyl-CoA carboxylase, biotin carboxylase subunit: CAC2 (110809829); acetyl-CoA carboxylase carboxyl transferase subunit alpha: CAC3 (110814239), 110819518; acetyl-CoA carboxylase carboxyl transferase subunit beta: accD (5878364); acetyl-CoA carboxylase biotin carboxyl carrier protein: CAC1 (110809409), BCCP2 (110820150); acetyl-CoA carboxylase / biotin carboxylase 1: 110813259.
Acetaldehyde <=> Acetate. Acetaldehyde + NAD+ + H2O <=> Acetate + NADH + H+ (R00710, EC 1.2.1.3). Catalysed by aldehyde dehydrogenase (NAD+): ALDH2B4 (110809363), 110811870, 110813141, ALDH3H1 (110813549), ALDH22A1 (110821535), ALDH3F1 (110822516), 110826078; aldehyde dehydrogenase family 7 member A1: ALDH7B4 (110818468).
Acetate <=> Acetyl-CoA. ATP + Acetate + CoA <=> AMP + Diphosphate + Acetyl-CoA (R00235, EC 6.2.1.1). Catalysed by acetyl-CoA synthetase: ACS (110812971); acetate/butyrate---CoA ligase: AAE7 (110813640).
Propanoyl-CoA + Acetyl-CoA <=> 2-Methylacetoacetyl-CoA. Propanoyl-CoA + Acetyl-CoA <=> CoA + 2-Methylacetoacetyl-CoA (R00927, EC 2.3.1.16). Catalysed by acetyl-CoA acyltransferase 1: PKT4, KAT5.
cis-beta-D-Glucosyl-2-hydroxycinnamate <=> cis-2-Hydroxycinnamate. cis-beta-D-Glucosyl-2-hydroxycinnamate + H2O <=> cis-2-Hydroxycinnamate + D-Glucose (R04998, EC 3.2.1.21). Catalysed by beta-glucosidase: BGLU41 (110812332), BGLU11 (110821239), BGLU40 (110824239); beta-glucosidase: 110810026, 110810679, 110810687, 110810722, 110814954, 110814955; beta-glucosidase: BGLU47 (110806748), 110809755, 110809763, 110823124.
trans-Cinnamate <=> Cinnamoyl-CoA. ATP + trans-Cinnamate + CoA <=> AMP + Diphosphate + Cinnamoyl-CoA (R02255, EC 6.2.1.12). Catalysed by 4-coumarate--CoA ligase: 110807222, 110810751, 110811113, 110813387, 110813404, ACOS5, 110816062, 110820565, 110826413.
Cinnamoyl-CoA <=> p-Coumaroyl-CoA. Cinnamoyl-CoA + [Reduced NADPH---hemoprotein reductase] + Oxygen <=> p-Coumaroyl-CoA + [Oxidized NADPH---hemoprotein reductase] + H2O (R08815, EC 1.14.14.91). Catalysed by trans-cinnamate 4-monooxygenase: 110809815, C4H.
p-Coumaroyl-CoA <=> p-Coumaroyl quinic acid. p-Coumaroyl-CoA + Quinate <=> CoA + p-Coumaroyl quinic acid (R07432, EC 2.3.1.133). Catalysed by shikimate O-hydroxycinnamoyltransferase: SHT, 110812373, 110815640, 110815641, 110815680, 110815765, HCT.
p-Coumaroyl quinic acid <=> Chlorogenate. p-Coumaroyl quinic acid + [Reduced NADPH---hemoprotein reductase] + Oxygen <=> Chlorogenate + [Oxidized NADPH---hemoprotein reductase] + H2O (R04342, EC 1.14.14.96). Catalysed by 5-O-(4-coumaroyl)-D-quinate 3'-monooxygenase: CYP98A3.
Caffeoyl-CoA <=> Chlorogenate. Caffeoyl-CoA + Quinate <=> CoA + Chlorogenate (R01945, EC 2.3.1.133). Catalysed by shikimate O-hydroxycinnamoyltransferase: SHT, 110812373, 110815640, 110815641, 110815680, 110815765, HCT.
Caffeoyl-CoA <=> Eriodictyol chalcone. Caffeoyl-CoA + 3 Malonyl-CoA <=> Eriodictyol chalcone + 4 CoA + 3 CO2 (R07988, EC 2.3.1.74). Catalysed by chalcone synthase: TT4, 110814000.
Very-long-chain acyl-CoA + Malonyl-CoA <=> Very-long-chain 3-oxoacyl-CoA. Very-long-chain acyl-CoA + Malonyl-CoA <=> Very-long-chain 3-oxoacyl-CoA + CO2 + CoA (R10825, EC 2.3.1.199). Catalysed by 3-ketoacyl-CoA synthase: KCS1 (110808466), KCS7 (110809943), 110811478, KCS10 (110812036), KCS11 (110812672), KCS20 (110813298), 110813811, 110814038, 110814084, 110814116, 110819363, 110819766, 110823294, KCS19 (110823945), 110823950, 110824029.
Malonyl-CoA <=> Dodecanoyl-[acyl-carrier protein]. Malonyl-CoA + Acetyl-CoA <=> Dodecanoyl-[acyl-carrier protein] (R11671). Catalysed by 3-oxoacyl-[acyl-carrier protein] reductase: 110807919, 110814912; enoyl-[acyl-carrier protein] reductase I: MOD1 (110807389); [acyl-carrier-protein] S-malonyltransferase: EMB3147.
(9Z,12Z,15Z)-Octadecatrienoic acid <=> 9(S)-HPOT. (9Z,12Z,15Z)-Octadecatrienoic acid + Oxygen <=> 9(S)-HPOT (R07864, EC 1.13.11.12). Catalysed by lipoxygenase: LOX6, 110818329, 110821650, 110822645, 110822659.
9(S)-HPOT <=> 3,6-Nonadienal + 9-Oxononanoic acid. 9(S)-HPOT <=> 9-Oxononanoic acid + 3,6-Nonadienal (R07868). Catalysed by hydroperoxide lyase: HPL1 (110808891).
(9Z,12Z,15Z)-Octadecatrienoic acid <=> 2(R)-HPOT. (9Z,12Z,15Z)-Octadecatrienoic acid + Oxygen <=> 2(R)-HPOT (R12775, EC 1.13.11.92). Catalysed by fatty acid alpha-dioxygenase: 110823287.
13(S)-HPOT <=> 3-Hexenal + 12-Oxo-9(Z)-dodecenoic acid. 13(S)-HPOT <=> 12-Oxo-9(Z)-dodecenoic acid + 3-Hexenal (R07870). Catalysed by hydroperoxide lyase: HPL1.
3-Hexenal <=> 3-Hexenol. 3-Hexenal + NADH + H+ <=> 3-Hexenol + NAD+ (R10783, EC 1.1.1.1). Catalysed by alcohol dehydrogenase class-P: 110807568, ADH1 (110815235), 110816159, 110821719, 110826119.
Mandelonitrile <=> Hydrogen cyanide. Mandelonitrile <=> Hydrogen cyanide + Benzaldehyde (R01767, EC 4.1.2.10). Catalysed by (R)-mandelonitrile lyase: 110824699, 110824820.
L-Cysteine + Hydrogen cyanide <=> 3-Cyano-L-alanine. L-Cysteine + Hydrogen cyanide <=> Hydrogen sulfide + 3-Cyano-L-alanine (R03524, EC 4.4.1.9). Catalysed by L-3-cyanoalanine synthase/ cysteine synthase: CYSC1.
3-Cyano-L-alanine <=> L-Aspartate. 3-Cyano-L-alanine + 2 H2O <=> L-Aspartate + Ammonia (R00486, EC 3.5.5.4). Catalysed by beta-cyano-L-alanine hydratase/nitrilase: 110806828, 110810608.
L-Aspartate <=> Oxaloacetate. L-Aspartate + 2-Oxoglutarate <=> Oxaloacetate + L-Glutamate (R00355, EC 2.6.1.1). Catalysed by aspartate aminotransferase, chloroplastic: ASP5; aspartate aminotransferase, cytoplasmic: ASP3; aspartate aminotransferase, mitochondrial: 110811613, ASP1.
Oxaloacetate <=> Phosphoenolpyruvate. ATP + Oxaloacetate <=> ADP + Phosphoenolpyruvate + CO2 (R00341, EC 4.1.1.49). Catalysed by phosphoenolpyruvate carboxykinase (ATP): 110807858, 110809076.
Pyruvate <=> Phosphoenolpyruvate. ATP + Pyruvate <=> ADP + Phosphoenolpyruvate (R00200, EC 2.7.1.40). Catalysed by pyruvate kinase: 110809145, 110809551, 110810485, 110814885, 110815686, 110815849, PKP3 (110822371), 110822754, 110823181, PKP-BETA1 (110823474), PKP-ALPHA (110824360).
Pyruvate <=> Acetyl-CoA. Pyruvate + CoA + NAD+ <=> Acetyl-CoA + CO2 + NADH + H+ (R00209, EC 1.2.1.104). Catalysed by pyruvate dehydrogenase E1 component subunit alpha: 110806882, 110822713; pyruvate dehydrogenase E1 component subunit beta: MAB1 (110823011), 110826317; dihydrolipoyl dehydrogenase: 110808357, 110815252; pyruvate dehydrogenase E2 component (dihydrolipoyllysine-residue acetyltransferase): LTA3 (110809184), 110810411, EMB3003 (110813323), 110823275.
(E)-Phenylacetaldoxime <=> S-(Phenylacetothiohydroximoyl)-L-cysteine. (E)-Phenylacetaldoxime + L-Cysteine + NADPH + Oxygen + H+ <=> S-(Phenylacetothiohydroximoyl)-L-cysteine + NADP+ + 2 H2O (R10670, EC 1.14.14.45). Catalysed by aromatic aldoxime N-monooxygenase: CYP83B1 (110818289).
S-(Phenylacetothiohydroximoyl)-L-cysteine <=> Phenylacetothiohydroximate. S-(Phenylacetothiohydroximoyl)-L-cysteine + H2O <=> Phenylacetothiohydroximate + Pyruvate + Ammonia (R08654, EC 4.4.1.-). Catalysed by S-alkyl-thiohydroximate lyase SUR1: 110811991.
Phenylacetothiohydroximate <=> Benzyl-desulfoglucosinolate. UDP-glucose + Phenylacetothiohydroximate <=> UDP + Desulfoglucotropeolin (R03213, EC 2.4.1.195). Catalysed by N-hydroxythioamide S-beta-glucosyltransferase: 110822718, 110822906.
Caffeate <=> Caffeoyl-CoA. ATP + Caffeate + CoA <=> AMP + Diphosphate + Caffeoyl-CoA (R01943, EC 6.2.1.12). Catalysed by 4-coumarate--CoA ligase: 110807222, 110810751, 110811113, 110813387, 110813404, ACOS5, 110816062, 110820565, 110826413.
Caffeate <=> Ferulate. S-Adenosyl-L-methionine + Caffeate <=> S-Adenosyl-L-homocysteine + Ferulate (R03366, EC 2.1.1.68). Catalysed by caffeic acid 3-O-methyltransferase / acetylserotonin O-methyltransferase / flavone 3'-O-methyltransferase: OMT1.
Ferulate <=> Feruloyl-CoA. ATP + Ferulate + CoA <=> AMP + Diphosphate + Feruloyl-CoA (R02194, EC 6.2.1.12). Catalysed by 4-coumarate--CoA ligase: 110807222, 110810751, 110811113, 110813387, 110813404, ACOS5, 110816062, 110820565, 110826413.
5-Hydroxyferuloyl-CoA <=> 5-Hydroxyconiferaldehyde. 5-Hydroxyferuloyl-CoA + NADPH + H+ <=> 5-Hydroxyconiferaldehyde + CoA + NADP+ (R06569, EC 1.2.1.44). Catalysed by cinnamoyl-CoA reductase: 110824762.
5-Hydroxyconiferaldehyde <=> 5-Hydroxyconiferyl alcohol. 5-Hydroxyconiferaldehyde + NADPH + H+ <=> 5-Hydroxyconiferyl alcohol + NADP+ (R06570, EC 1.1.1.195). Catalysed by cinnamyl-alcohol dehydrogenase: 110810438, CAD9, 110816554, 110818179, 110822373; cinnamyl-alcohol dehydrogenase: 110807599.
5-Hydroxyconiferyl alcohol <=> Sinapyl alcohol. 5-Hydroxyconiferyl alcohol + S-Adenosyl-L-methionine <=> Sinapyl alcohol + S-Adenosyl-L-homocysteine (R06577, EC 2.1.1.68). Catalysed by caffeic acid 3-O-methyltransferase / acetylserotonin O-methyltransferase / flavone 3'-O-methyltransferase: OMT1.
Sinapyl alcohol <=> Syringyl lignin (R03919, EC 1.11.1.7). Catalysed by peroxidase: 110806770, 110806843, 110807387, 110807434, 110807807, 110807856, PRXR1 (110808044), 110808512, 110808625, 110809568, 110809572, 110809599, 110810861, 110811065, 110812706, 110813018, 110813794, 110813903, 110814472, 110814649, 110815151, 110815250, 110816154, 110816182, 110816218, 110816874, PER64 (110818213), 110818574, PRX52 (110819207), 110819300, 110819856, RHS18 (110820417), 110821000, 110821264, 110821296, 110821721, 110821807, 110821815, 110822016, 110822291, 110822300, 110822359, 110822397, 110822406, 110822511, 110823021, 110823282, 110823681, 110823792, 110824515, 110824968, 110825269, 110825831; peroxiredoxin 6: PER1 (110808356).
5-Hydroxyferuloyl-CoA <=> Sinapoyl-CoA. 5-Hydroxyferuloyl-CoA + S-Adenosyl-L-methionine <=> Sinapoyl-CoA + S-Adenosyl-L-homocysteine (R06578, EC 2.1.1.104). Catalysed by caffeoyl-CoA O-methyltransferase: CCOAOMT1, 110809744, 110823824.
Feruloyl-CoA <=> 6-Hydroxyferuloyl-CoA. Feruloyl-CoA + 2-Oxoglutarate + Oxygen <=> 6-Hydroxyferuloyl-CoA + Succinate + CO2 (R11549, EC 1.14.11.61). Catalysed by feruloyl-CoA 6-hydroxylase: 110809597.
Scopoletin <=> Scopolin. UDP-glucose + Scopoletin <=> UDP + Scopolin (R03594, EC 2.4.1.128). Catalysed by scopoletin glucosyltransferase: 110806682.
Scopoletin <=> Fraxetin. Scopoletin + 2-Oxoglutarate + Oxygen <=> Fraxetin + Succinate + CO2 (R12222, EC 1.14.11.60). Catalysed by scopoletin 8-hydroxylase: 110809857.
Fraxetin <=> Sideretin. Fraxetin + [Reduced NADPH---hemoprotein reductase] + Oxygen <=> Sideretin + [Oxidized NADPH---hemoprotein reductase] + H2O (R12223, EC 1.14.14.164). Catalysed by fraxetin 5-hydroxylase: 110813494.
Ferulate <=> 5-Hydroxyferulic acid. Ferulate + NADPH + H+ + Oxygen <=> 5-Hydroxyferulic acid + NADP+ + H2O (R07440, EC 1.14.13.-). Catalysed by ferulate-5-hydroxylase: 110808221, 110822357, 110822404.
5-Hydroxyferulic acid <=> Sinapate. S-Adenosyl-L-methionine + 5-Hydroxyferulic acid <=> S-Adenosyl-L-homocysteine + Sinapate (R02379, EC 2.1.1.68). Catalysed by caffeic acid 3-O-methyltransferase / acetylserotonin O-methyltransferase / flavone 3'-O-methyltransferase: OMT1.
Sinapate <=> Sinapoyl-CoA. ATP + Sinapate + CoA <=> AMP + Diphosphate + Sinapoyl-CoA (R02221, EC 6.2.1.12). Catalysed by 4-coumarate--CoA ligase: 110807222, 110810751, 110811113, 110813387, 110813404, ACOS5, 110816062, 110820565, 110826413.
5-Hydroxyferulic acid <=> 5-Hydroxyferuloyl-CoA. 5-Hydroxyferulic acid + CoA + ATP <=> 5-Hydroxyferuloyl-CoA + AMP + Diphosphate (R06583, EC 6.2.1.12). Catalysed by 4-coumarate--CoA ligase: 110807222, 110810751, 110811113, 110813387, 110813404, ACOS5, 110816062, 110820565, 110826413.
L-Tyrosine <=> 3,4-Dihydroxy-L-phenylalanine. Oxygen + 2 L-Tyrosine <=> 2 3,4-Dihydroxy-L-phenylalanine (R00031, EC 1.10.3.1). Catalysed by polyphenol oxidase: 110813716, 110813822, 110817816, 110817849, 110817859, 110820923, 110824768.
3,4-Dihydroxy-L-phenylalanine <=> Dopamine. 3,4-Dihydroxy-L-phenylalanine <=> Dopamine + CO2 (R02080, EC 4.1.1.28). Catalysed by aromatic-L-amino-acid/L-tryptophan decarboxylase: AAS, 110814945, 110816885, 110825659.
Dopamine <=> 3,4-Dihydroxyphenylacetaldehyde. Dopamine + H2O + Oxygen <=> 3,4-Dihydroxyphenylacetaldehyde + Ammonia + Hydrogen peroxide (R04300, EC 1.4.3.21). Catalysed by primary-amine oxidase: 110809513, 110810124, 110814056, 110814057, 110817058, 110817534.
L-Tyrosine <=> 3-(4-Hydroxyphenyl)pyruvate. L-Tyrosine + 2-Oxoglutarate <=> 3-(4-Hydroxyphenyl)pyruvate + L-Glutamate (R00734, EC 2.6.1.1, 2.6.1.5, 2.6.1.9). Catalysed by aspartate aminotransferase, chloroplastic: ASP5; tyrosine aminotransferase: TAT7, 110811978; histidinol-phosphate aminotransferase: 110816774; aspartate aminotransferase, cytoplasmic: ASP3; aspartate aminotransferase, mitochondrial: 110811613, ASP1; bifunctional aspartate aminotransferase and glutamate/aspartate-prephenate aminotransferase: AAT.
L-Tyrosine <=> Tyramine. L-Tyrosine <=> Tyramine + CO2 (R00736, EC 4.1.1.28). Catalysed by aromatic-L-amino-acid/L-tryptophan decarboxylase: AAS, 110814945, 110816885, 110825659.
Links L-Tyrosine and (E)-4-Hydroxyphenylacetaldoxime. L-Tyrosine + 2 Oxygen + 2 [Reduced NADPH---hemoprotein reductase] <=> (E)-4-Hydroxyphenylacetaldehyde oxime + 2 [Oxidized NADPH---hemoprotein reductase] + 3 H2O + CO2 (R10671, EC 1.14.14.36). Catalysed by tyrosine N-monooxygenase: 110808696.
Caffeic aldehyde <=> Caffeoyl-CoA. Caffeic aldehyde + CoA + NADP+ <=> Caffeoyl-CoA + NADPH + H+ (R01941, EC 1.2.1.44). Catalysed by cinnamoyl-CoA reductase: 110824762.
Caffeic aldehyde <=> Caffeyl alcohol. Caffeic aldehyde + NADPH + H+ <=> Caffeyl alcohol + NADP+ (R06571, EC 1.1.1.195). Catalysed by cinnamyl-alcohol dehydrogenase: 110810438, CAD9, 110816554, 110818179, 110822373.
Caffeyl alcohol <=> Coniferyl alcohol. Caffeyl alcohol + S-Adenosyl-L-methionine <=> Coniferyl alcohol + S-Adenosyl-L-homocysteine (R06575, EC 2.1.1.68). Catalysed by caffeic acid 3-O-methyltransferase / acetylserotonin O-methyltransferase / flavone 3'-O-methyltransferase: OMT1.
Coniferyl alcohol <=> Coniferin. UDP-glucose + Coniferyl alcohol <=> UDP + Coniferin (R02594, EC 2.4.1.111). Catalysed by coniferyl-alcohol glucosyltransferase: 110807891, 110807897.
Coniferyl alcohol <=> Guaiacyl lignin (R02596, EC 1.11.1.7). Catalysed by peroxidase: 110806770, 110806843, 110807387, 110807434, 110807807, 110807856, PRXR1, 110808512, 110808625, 110809568, 110809572, 110809599, 110810861, 110811065, 110812706, 110813018, 110813794, 110813903, 110814472, 110814649, 110815151, 110815250, 110816154, 110816182, 110816218, 110816874, PER64, 110818574, PRX52, 110819300, 110819856, RHS18, 110821000, 110821264, 110821296, 110821721, 110821807, 110821815, 110822016, 110822291, 110822300, 110822359, 110822397, 110822406, 110822511, 110823021, 110823282, 110823681, 110823792, 110824515, 110824968, 110825269, 110825831; peroxiredoxin 6: PER1.
Coniferyl alcohol <=> 5-Hydroxyconiferyl alcohol. Coniferyl alcohol + NADPH + H+ + Oxygen <=> 5-Hydroxyconiferyl alcohol + NADP+ + H2O (R06573, EC 1.14.13.-). Catalysed by ferulate-5-hydroxylase: 110808221, 110822357, 110822404.
Caffeic aldehyde <=> Coniferyl aldehyde. Caffeic aldehyde + S-Adenosyl-L-methionine <=> Coniferyl aldehyde + S-Adenosyl-L-homocysteine (R06574, EC 2.1.1.68). Catalysed by caffeic acid 3-O-methyltransferase / acetylserotonin O-methyltransferase / flavone 3'-O-methyltransferase: OMT1.
Coniferyl aldehyde <=> Ferulate. Coniferyl aldehyde + H2O + NAD+ <=> Ferulate + NADH + H+ (R05700, EC 1.2.1.68). Catalysed by coniferyl-aldehyde dehydrogenase: ALDH2C4 (110818570).
Coniferyl aldehyde <=> Ferulate. Coniferyl aldehyde + H2O + NADP+ <=> Ferulate + NADPH + H+ (R05701, EC 1.2.1.68). Catalysed by coniferyl-aldehyde dehydrogenase: ALDH2C4.
4-Coumaryl alcohol <=> 4-Hydroxycinnamyl alcohol 4-D-glucoside. UDP-glucose + 4-Coumaryl alcohol <=> UDP + 4-Hydroxycinnamyl alcohol 4-D-glucoside (R04005, EC 2.4.1.111). Catalysed by coniferyl-alcohol glucosyltransferase: 110807891, 110807897.
4-Coumaryl alcohol <=> p-Hydroxyphenyl lignin (R04007, EC 1.11.1.7). Catalysed by peroxidase: 110806770, 110806843, 110807387, 110807434, 110807807, 110807856, PRXR1, 110808512, 110808625, 110809568, 110809572, 110809599, 110810861, 110811065, 110812706, 110813018, 110813794, 110813903, 110814472, 110814649, 110815151, 110815250, 110816154, 110816182, 110816218, 110816874, PER64, 110818574, PRX52, 110819300, 110819856, RHS18, 110821000, 110821264, 110821296, 110821721, 110821807, 110821815, 110822016, 110822291, 110822300, 110822359, 110822397, 110822406, 110822511, 110823021, 110823282, 110823681, 110823792, 110824515, 110824968, 110825269, 110825831; peroxiredoxin 6: PER1.
5-O-Caffeoylshikimic acid <=> Caffeate. 5-O-Caffeoylshikimic acid + H2O <=> Caffeate + Shikimate (R10701, EC 3.1.1.-). Catalysed by caffeoylshikimate esterase: 110821220, 110823918, 110823967, LYSOPL2 (110824771), 110826087.
Sinapoyl aldehyde <=> Sinapoyl-CoA. Sinapoyl aldehyde + CoA + NADP+ <=> Sinapoyl-CoA + NADPH + H+ (R02220, EC 1.2.1.44). Catalysed by cinnamoyl-CoA reductase: 110824762.
Sinapoyl aldehyde <=> Sinapate. Sinapoyl aldehyde + NAD+ + H2O <=> Sinapate + NADH + H+ (R07441, EC 1.2.1.68). Catalysed by coniferyl-aldehyde dehydrogenase: ALDH2C4.
Sinapoyl aldehyde <=> Sinapate. Sinapoyl aldehyde + NADP+ + H2O <=> Sinapate + NADPH + H+ (R07442, EC 1.2.1.68). Catalysed by coniferyl-aldehyde dehydrogenase: ALDH2C4.
Geranylgeranyl diphosphate <=> Phytyl diphosphate. Geranylgeranyl diphosphate + 3 H+ + 3 NADPH <=> Phytyl diphosphate + 3 NADP+ (R02063, EC 1.3.1.83). Catalysed by geranylgeranyl diphosphate/geranylgeranyl-bacteriochlorophyllide a reductase: 110806885, 110823599.
Geranylgeranyl diphosphate <=> all-trans-Nonaprenyl diphosphate. Geranylgeranyl diphosphate + 5 Isopentenyl diphosphate <=> all-trans-Nonaprenyl diphosphate + 5 Diphosphate (R09251, EC 2.5.1.85). Catalysed by all-trans-nonaprenyl-diphosphate synthase: 110811666.
(E,E)-Geranyllinalool <=> (E,E)-4,8,12-Trimethyltrideca-1,3,7,11-tetraene. (E,E)-Geranyllinalool + [Reduced NADPH---hemoprotein reductase] + Oxygen <=> (E,E)-4,8,12-Trimethyltrideca-1,3,7,11-tetraene + But-3-en-2-one + [Oxidized NADPH---hemoprotein reductase] + 2 H2O (R10562, EC 1.14.14.58). Catalysed by trimethyltridecatetraene/dimethylnonatriene synthase: CYP82G1 (110823399).
ent-7alpha-Hydroxykaur-16-en-19-oic acid <=> 6beta,7beta-Dihydroxykaurenoic acid. ent-7alpha-Hydroxykaur-16-en-19-oic acid + [Reduced NADPH---hemoprotein reductase] + Oxygen <=> 6beta,7beta-Dihydroxykaurenoic acid + [Oxidized NADPH---hemoprotein reductase] + H2O (R06296, EC 1.14.14.107). Catalysed by ent-kaurenoic acid monooxygenase: 110806979, 110806985, 110806992, 110807004, 110808789, 110808793.
all-trans-Neurosporene <=> beta-Zeacarotene (R04801, EC 5.5.1.19). Catalysed by lycopene beta-cyclase: LYC.
Dimethylallyl diphosphate <=> tRNA containing 6-isopentenyladenosine. Dimethylallyl diphosphate + tRNA adenine <=> Diphosphate + tRNA containing 6-isopentenyladenosine (R01122, EC 2.5.1.75). Catalysed by tRNA dimethylallyltransferase: IPT9 (110808925), 110815571.
cis-Zeatin <=> O-beta-D-Glucopyranosyl-cis-zeatin. UDP-glucose + cis-Zeatin <=> UDP + O-beta-D-Glucopyranosyl-cis-zeatin (R07260, EC 2.4.1.215). Catalysed by cis-zeatin O-glucosyltransferase: 110807165.
Dimethylallyl diphosphate <=> N6-(delta2-Isopentenyl)-adenosine 5'-monophosphate. Dimethylallyl diphosphate + AMP <=> Diphosphate + N6-(delta2-Isopentenyl)-adenosine 5'-monophosphate (R04038, EC 2.5.1.27). Catalysed by adenylate dimethylallyltransferase (cytokinin synthase): IPT3 (110813518), 110819072, IPT5 (110819969), 110824206.
N6-(delta2-Isopentenyl)-adenosine 5'-monophosphate <=> trans-Zeatin riboside monophosphate. N6-(delta2-Isopentenyl)-adenosine 5'-monophosphate + [Reduced NADPH---hemoprotein reductase] + Oxygen <=> trans-Zeatin riboside monophosphate + [Oxidized NADPH---hemoprotein reductase] + H2O (R08055). Catalysed by cytokinin trans-hydroxylase: 110807722.
Dihydrozeatin <=> Dihydrozeatin-O-glucoside. Dihydrozeatin + UDP-glucose <=> Dihydrozeatin-O-glucoside + UDP (R08076, EC 2.4.1.-). Catalysed by UDP-glucosyltransferase 73C: 110822579, 110822686, 110822805, 110822824, 110822877, 110822907.

This pathway is Biosynthesis of secondary metabolites - Carica papaya (papaya).
KEGG pathway cpap01110
